A KEGG organism pathway
Organism: Glaesserella sp. 15-184 (Prokaryotes > Bacteria > other Gammaproteobacteria > Glaesserella)
Derived from the reference map by orthology, which does not show that the pathway is active here.
Only part of this genome's gene assignments is listed here.

## Reaction sequence 1
(1) Acetyl-[acyl-carrier protein] + Malonyl-[acyl-carrier protein] => Acetoacetyl-[acp]. Acetyl-[acyl-carrier protein] + Malonyl-[acyl-carrier protein] <=> Acetoacetyl-[acp] + CO2 + Acyl-carrier protein (R04355, EC 2.3.1.179, 2.3.1.41). Catalysed by 3-oxoacyl-[acyl-carrier-protein] synthase I: CJD39_00610, CJD39_08040; 3-oxoacyl-[acyl-carrier-protein] synthase II: CJD39_08025.
(2) Acetoacetyl-[acp] => (3R)-3-Hydroxybutanoyl-[acyl-carrier protein]. (3R)-3-Hydroxybutanoyl-[acyl-carrier protein] + NADP+ <=> Acetoacetyl-[acp] + NADPH + H+ (R04533, EC 1.1.1.100). Catalysed by 3-oxoacyl-[acyl-carrier protein] reductase: fabG (CJD39_07880), CJD39_08030.
(3) (3R)-3-Hydroxybutanoyl-[acyl-carrier protein] => But-2-enoyl-[acyl-carrier protein]. (3R)-3-Hydroxybutanoyl-[acyl-carrier protein] <=> But-2-enoyl-[acyl-carrier protein] + H2O (R04428, EC 4.2.1.59). Catalysed by 3-hydroxyacyl-[acyl-carrier protein] dehydratase / trans-2-decenoyl-[acyl-carrier protein] isomerase: CJD39_08420; 3-hydroxyacyl-[acyl-carrier-protein] dehydratase: fabZ (CJD39_01685).
(4) But-2-enoyl-[acyl-carrier protein] => Butyryl-[acp]. Butyryl-[acp] + NAD+ <=> But-2-enoyl-[acyl-carrier protein] + NADH + H+ (R04429, EC 1.3.1.9). Catalysed by enoyl-[acyl-carrier protein] reductase I: CJD39_04140. Alternatively: Butyryl-[acp] + NADP+ <=> But-2-enoyl-[acyl-carrier protein] + NADPH + H+ (R04430, EC 1.3.1.10). Catalysed by enoyl-[acyl-carrier protein] reductase I: CJD39_04140.
(5) Butyryl-[acp] + Malonyl-[acyl-carrier protein] => 3-Oxohexanoyl-[acp]. Butyryl-[acp] + Malonyl-[acyl-carrier protein] <=> 3-Oxohexanoyl-[acp] + CO2 + Acyl-carrier protein (R04952, EC 2.3.1.179, 2.3.1.41). Catalysed by 3-oxoacyl-[acyl-carrier-protein] synthase I: CJD39_00610, CJD39_08040; 3-oxoacyl-[acyl-carrier-protein] synthase II: CJD39_08025.
(6) 3-Oxohexanoyl-[acp] => (3R)-3-Hydroxyhexanoyl-[acyl-carrier protein]. (3R)-3-Hydroxyhexanoyl-[acyl-carrier protein] + NADP+ <=> 3-Oxohexanoyl-[acp] + NADPH + H+ (R04953, EC 1.1.1.100). Catalysed by 3-oxoacyl-[acyl-carrier protein] reductase: fabG, CJD39_08030.
(7) (3R)-3-Hydroxyhexanoyl-[acyl-carrier protein] => trans-Hex-2-enoyl-[acp]. (3R)-3-Hydroxyhexanoyl-[acyl-carrier protein] <=> trans-Hex-2-enoyl-[acp] + H2O (R04954, EC 4.2.1.59). Catalysed by 3-hydroxyacyl-[acyl-carrier protein] dehydratase / trans-2-decenoyl-[acyl-carrier protein] isomerase: CJD39_08420; 3-hydroxyacyl-[acyl-carrier-protein] dehydratase: fabZ.
(8) trans-Hex-2-enoyl-[acp] => Hexanoyl-[acp]. Hexanoyl-[acp] + NAD+ <=> trans-Hex-2-enoyl-[acp] + NADH + H+ (R04955, EC 1.3.1.9). Catalysed by enoyl-[acyl-carrier protein] reductase I: CJD39_04140. Alternatively: Hexanoyl-[acp] + NADP+ <=> trans-Hex-2-enoyl-[acp] + NADPH + H+ (R04956, EC 1.3.1.10). Catalysed by enoyl-[acyl-carrier protein] reductase I: CJD39_04140.
(9) Hexanoyl-[acp] + Malonyl-[acyl-carrier protein] => 3-Oxooctanoyl-[acp]. Hexanoyl-[acp] + Malonyl-[acyl-carrier protein] <=> 3-Oxooctanoyl-[acp] + CO2 + Acyl-carrier protein (R04957, EC 2.3.1.179, 2.3.1.41). Catalysed by 3-oxoacyl-[acyl-carrier-protein] synthase I: CJD39_00610, CJD39_08040; 3-oxoacyl-[acyl-carrier-protein] synthase II: CJD39_08025.
(10) 3-Oxooctanoyl-[acp] => (3R)-3-Hydroxyoctanoyl-[acyl-carrier protein]. (3R)-3-Hydroxyoctanoyl-[acyl-carrier protein] + NADP+ <=> 3-Oxooctanoyl-[acp] + NADPH + H+ (R04536, EC 1.1.1.100). Catalysed by 3-oxoacyl-[acyl-carrier protein] reductase: fabG, CJD39_08030.
(11) (3R)-3-Hydroxyoctanoyl-[acyl-carrier protein] => trans-Oct-2-enoyl-[acp]. (3R)-3-Hydroxyoctanoyl-[acyl-carrier protein] <=> trans-Oct-2-enoyl-[acp] + H2O (R04537, EC 4.2.1.59). Catalysed by 3-hydroxyacyl-[acyl-carrier protein] dehydratase / trans-2-decenoyl-[acyl-carrier protein] isomerase: CJD39_08420; 3-hydroxyacyl-[acyl-carrier-protein] dehydratase: fabZ.
(12) trans-Oct-2-enoyl-[acp] => Octanoyl-[acp]. Octanoyl-[acp] + NAD+ <=> trans-Oct-2-enoyl-[acp] + NADH + H+ (R04958, EC 1.3.1.9). Catalysed by enoyl-[acyl-carrier protein] reductase I: CJD39_04140. Alternatively: Octanoyl-[acp] + NADP+ <=> trans-Oct-2-enoyl-[acp] + NADPH + H+ (R04959, EC 1.3.1.10). Catalysed by enoyl-[acyl-carrier protein] reductase I: CJD39_04140.
(13) Octanoyl-[acp] + Malonyl-[acyl-carrier protein] => 3-Oxodecanoyl-[acp]. Octanoyl-[acp] + Malonyl-[acyl-carrier protein] <=> 3-Oxodecanoyl-[acp] + CO2 + Acyl-carrier protein (R04960, EC 2.3.1.179, 2.3.1.41). Catalysed by 3-oxoacyl-[acyl-carrier-protein] synthase I: CJD39_00610, CJD39_08040; 3-oxoacyl-[acyl-carrier-protein] synthase II: CJD39_08025.
(14) 3-Oxodecanoyl-[acp] => (3R)-3-Hydroxydecanoyl-[acyl-carrier protein]. (3R)-3-Hydroxydecanoyl-[acyl-carrier protein] + NADP+ <=> 3-Oxodecanoyl-[acp] + NADPH (R04534, EC 1.1.1.100). Catalysed by 3-oxoacyl-[acyl-carrier protein] reductase: fabG, CJD39_08030.
(15) (3R)-3-Hydroxydecanoyl-[acyl-carrier protein] => trans-Dec-2-enoyl-[acp]. (3R)-3-Hydroxydecanoyl-[acyl-carrier protein] <=> trans-Dec-2-enoyl-[acp] + H2O (R04535, EC 4.2.1.59). Catalysed by 3-hydroxyacyl-[acyl-carrier protein] dehydratase / trans-2-decenoyl-[acyl-carrier protein] isomerase: CJD39_08420; 3-hydroxyacyl-[acyl-carrier-protein] dehydratase: fabZ.
(16) trans-Dec-2-enoyl-[acp] => Decanoyl-[acp]. Decanoyl-[acp] + NAD+ <=> trans-Dec-2-enoyl-[acp] + NADH + H+ (R04961, EC 1.3.1.9). Catalysed by enoyl-[acyl-carrier protein] reductase I: CJD39_04140. Alternatively: Decanoyl-[acp] + NADP+ <=> trans-Dec-2-enoyl-[acp] + NADPH + H+ (R04962, EC 1.3.1.10). Catalysed by enoyl-[acyl-carrier protein] reductase I: CJD39_04140.
(17) Decanoyl-[acp] + Malonyl-[acyl-carrier protein] => 3-Oxododecanoyl-[acp]. Decanoyl-[acp] + Malonyl-[acyl-carrier protein] <=> 3-Oxododecanoyl-[acp] + CO2 + Acyl-carrier protein (R04963, EC 2.3.1.179, 2.3.1.41). Catalysed by 3-oxoacyl-[acyl-carrier-protein] synthase I: CJD39_00610, CJD39_08040; 3-oxoacyl-[acyl-carrier-protein] synthase II: CJD39_08025.
(18) 3-Oxododecanoyl-[acp] => (3R)-3-Hydroxydodecanoyl-[acyl-carrier protein]. (3R)-3-Hydroxydodecanoyl-[acyl-carrier protein] + NADP+ <=> 3-Oxododecanoyl-[acp] + NADPH + H+ (R04964, EC 1.1.1.100). Catalysed by 3-oxoacyl-[acyl-carrier protein] reductase: fabG, CJD39_08030.
(19) (3R)-3-Hydroxydodecanoyl-[acyl-carrier protein] => trans-Dodec-2-enoyl-[acp]. (3R)-3-Hydroxydodecanoyl-[acyl-carrier protein] <=> trans-Dodec-2-enoyl-[acp] + H2O (R04965, EC 4.2.1.59). Catalysed by 3-hydroxyacyl-[acyl-carrier protein] dehydratase / trans-2-decenoyl-[acyl-carrier protein] isomerase: CJD39_08420; 3-hydroxyacyl-[acyl-carrier-protein] dehydratase: fabZ.
(20) trans-Dodec-2-enoyl-[acp] => Dodecanoyl-[acyl-carrier protein]. Dodecanoyl-[acyl-carrier protein] + NAD+ <=> trans-Dodec-2-enoyl-[acp] + NADH + H+ (R04724, EC 1.3.1.9). Catalysed by enoyl-[acyl-carrier protein] reductase I: CJD39_04140. Alternatively: Dodecanoyl-[acyl-carrier protein] + NADP+ <=> trans-Dodec-2-enoyl-[acp] + NADPH + H+ (R04725, EC 1.3.1.10). Catalysed by enoyl-[acyl-carrier protein] reductase I: CJD39_04140.
(21) Dodecanoyl-[acyl-carrier protein] + Malonyl-[acyl-carrier protein] => 3-Oxotetradecanoyl-[acp]. Dodecanoyl-[acyl-carrier protein] + Malonyl-[acyl-carrier protein] <=> 3-Oxotetradecanoyl-[acp] + CO2 + Acyl-carrier protein (R04726, EC 2.3.1.179, 2.3.1.41). Catalysed by 3-oxoacyl-[acyl-carrier-protein] synthase I: CJD39_00610, CJD39_08040; 3-oxoacyl-[acyl-carrier-protein] synthase II: CJD39_08025.
(22) 3-Oxotetradecanoyl-[acp] => (3R)-3-Hydroxytetradecanoyl-[acyl-carrier protein]. (3R)-3-Hydroxytetradecanoyl-[acyl-carrier protein] + NADP+ <=> 3-Oxotetradecanoyl-[acp] + NADPH + H+ (R04566, EC 1.1.1.100). Catalysed by 3-oxoacyl-[acyl-carrier protein] reductase: fabG, CJD39_08030.
(23) (3R)-3-Hydroxytetradecanoyl-[acyl-carrier protein] => trans-Tetradec-2-enoyl-[acp]. (3R)-3-Hydroxytetradecanoyl-[acyl-carrier protein] <=> trans-Tetradec-2-enoyl-[acp] + H2O (R04568, EC 4.2.1.59). Catalysed by 3-hydroxyacyl-[acyl-carrier protein] dehydratase / trans-2-decenoyl-[acyl-carrier protein] isomerase: CJD39_08420; 3-hydroxyacyl-[acyl-carrier-protein] dehydratase: fabZ.
(24) trans-Tetradec-2-enoyl-[acp] => Tetradecanoyl-[acp]. Tetradecanoyl-[acp] + NAD+ <=> trans-Tetradec-2-enoyl-[acp] + NADH + H+ (R04966, EC 1.3.1.9). Catalysed by enoyl-[acyl-carrier protein] reductase I: CJD39_04140. Alternatively: Tetradecanoyl-[acp] + NADP+ <=> trans-Tetradec-2-enoyl-[acp] + NADPH + H+ (R04967, EC 1.3.1.10). Catalysed by enoyl-[acyl-carrier protein] reductase I: CJD39_04140.
(25) Tetradecanoyl-[acp] + Malonyl-[acyl-carrier protein] => 3-Oxohexadecanoyl-[acp]. Tetradecanoyl-[acp] + Malonyl-[acyl-carrier protein] <=> 3-Oxohexadecanoyl-[acp] + CO2 + Acyl-carrier protein (R04968, EC 2.3.1.179, 2.3.1.41). Catalysed by 3-oxoacyl-[acyl-carrier-protein] synthase I: CJD39_00610, CJD39_08040; 3-oxoacyl-[acyl-carrier-protein] synthase II: CJD39_08025.
(26) 3-Oxohexadecanoyl-[acp] => (3R)-3-Hydroxypalmitoyl-[acyl-carrier protein]. (3R)-3-Hydroxypalmitoyl-[acyl-carrier protein] + NADP+ <=> 3-Oxohexadecanoyl-[acp] + NADPH + H+ (R04543, EC 1.1.1.100). Catalysed by 3-oxoacyl-[acyl-carrier protein] reductase: fabG, CJD39_08030.
(27) (3R)-3-Hydroxypalmitoyl-[acyl-carrier protein] => trans-Hexadec-2-enoyl-[acp]. (3R)-3-Hydroxypalmitoyl-[acyl-carrier protein] <=> trans-Hexadec-2-enoyl-[acp] + H2O (R04544, EC 4.2.1.59). Catalysed by 3-hydroxyacyl-[acyl-carrier protein] dehydratase / trans-2-decenoyl-[acyl-carrier protein] isomerase: CJD39_08420; 3-hydroxyacyl-[acyl-carrier-protein] dehydratase: fabZ.
(28) trans-Hexadec-2-enoyl-[acp] => Hexadecanoyl-[acp]. Hexadecanoyl-[acp] + NAD+ <=> trans-Hexadec-2-enoyl-[acp] + NADH + H+ (R04969, EC 1.3.1.9). Catalysed by enoyl-[acyl-carrier protein] reductase I: CJD39_04140. Alternatively: Hexadecanoyl-[acp] + NADP+ <=> trans-Hexadec-2-enoyl-[acp] + NADPH + H+ (R04970, EC 1.3.1.10). Catalysed by enoyl-[acyl-carrier protein] reductase I: CJD39_04140.

## Reaction sequence 2 (genes listed for only part of it)
(1) Acetyl-CoA => Malonyl-CoA. ATP + Acetyl-CoA + HCO3- <=> ADP + Orthophosphate + Malonyl-CoA (R00742, EC 6.4.1.2). Catalysed by acetyl-CoA carboxylase, biotin carboxylase subunit: accC (CJD39_10440); acetyl-CoA carboxylase carboxyl transferase subunit alpha: CJD39_08610; acetyl-CoA carboxylase carboxyl transferase subunit beta: CJD39_03400; acetyl-CoA carboxylase biotin carboxyl carrier protein: accB (CJD39_10445).
(2) Malonyl-CoA => Malonyl-[acyl-carrier protein]. Malonyl-CoA + Acyl-carrier protein <=> CoA + Malonyl-[acyl-carrier protein] (R01626, EC 2.3.1.39). Catalysed by [acyl-carrier-protein] S-malonyltransferase: fabD (CJD39_07885).
(3) From the substrate of step 1: Acetyl-CoA => Acetyl-[acyl-carrier protein]. Reaction R01624.
(4) Acetyl-[acyl-carrier protein] + Malonyl-[acyl-carrier protein] => Acetoacetyl-[acp]. Reaction R04355 (CJD39_00610, CJD39_08040, CJD39_08025), as in step 1 of reaction sequence 1.
Alternative to steps 3-4: Acetyl-CoA + Malonyl-[acyl-carrier protein] => Acetoacetyl-[acp]. Acetyl-CoA + Malonyl-[acyl-carrier protein] <=> Acetoacetyl-[acp] + CoA + CO2 (R10707, EC 2.3.1.180). Catalysed by 3-oxoacyl-[acyl-carrier-protein] synthase III: CJD39_07935.

## Reaction sequence 3 (genes listed for only part of it)
(1) Palmitoyl-CoA => trans-Hexadec-2-enoyl-CoA. Reaction R01279.
(2) trans-Hexadec-2-enoyl-CoA <=> (S)-3-Hydroxyhexadecanoyl-CoA. (S)-3-Hydroxyhexadecanoyl-CoA <=> trans-Hexadec-2-enoyl-CoA + H2O (R04738, EC 4.2.1.17). Catalysed by 3-hydroxyacyl-CoA dehydrogenase / enoyl-CoA hydratase / 3-hydroxybutyryl-CoA epimerase: CJD39_04680.
(3) (S)-3-Hydroxyhexadecanoyl-CoA <=> 3-Oxopalmitoyl-CoA. (S)-3-Hydroxyhexadecanoyl-CoA + NAD+ <=> 3-Oxopalmitoyl-CoA + NADH + H+ (R04737, EC 1.1.1.35). Catalysed by 3-hydroxyacyl-CoA dehydrogenase / enoyl-CoA hydratase / 3-hydroxybutyryl-CoA epimerase: CJD39_04680.
(4) 3-Oxopalmitoyl-CoA <=> Tetradecanoyl-CoA + Acetyl-CoA. Tetradecanoyl-CoA + Acetyl-CoA <=> CoA + 3-Oxopalmitoyl-CoA (R03991, EC 2.3.1.16). Catalysed by acetyl-CoA acyltransferase: CJD39_04685.
(5) Tetradecanoyl-CoA => trans-Tetradec-2-enoyl-CoA. Reaction R03990.
(6) trans-Tetradec-2-enoyl-CoA <=> (S)-3-Hydroxytetradecanoyl-CoA. (S)-3-Hydroxytetradecanoyl-CoA <=> trans-Tetradec-2-enoyl-CoA + H2O (R04740, EC 4.2.1.17). Catalysed by 3-hydroxyacyl-CoA dehydrogenase / enoyl-CoA hydratase / 3-hydroxybutyryl-CoA epimerase: CJD39_04680.
(7) (S)-3-Hydroxytetradecanoyl-CoA <=> 3-Oxotetradecanoyl-CoA. (S)-3-Hydroxytetradecanoyl-CoA + NAD+ <=> 3-Oxotetradecanoyl-CoA + NADH (R04739, EC 1.1.1.35). Catalysed by 3-hydroxyacyl-CoA dehydrogenase / enoyl-CoA hydratase / 3-hydroxybutyryl-CoA epimerase: CJD39_04680.
(8) 3-Oxotetradecanoyl-CoA <=> Lauroyl-CoA + Acetyl-CoA. Lauroyl-CoA + Acetyl-CoA <=> CoA + 3-Oxotetradecanoyl-CoA (R03858, EC 2.3.1.16). Catalysed by acetyl-CoA acyltransferase: CJD39_04685.
(9) Lauroyl-CoA => 2-trans-Dodecenoyl-CoA. Reaction R03857.
(10) 2-trans-Dodecenoyl-CoA <=> (S)-3-Hydroxydodecanoyl-CoA. (S)-3-Hydroxydodecanoyl-CoA <=> 2-trans-Dodecenoyl-CoA + H2O (R04170, EC 4.2.1.17). Catalysed by 3-hydroxyacyl-CoA dehydrogenase / enoyl-CoA hydratase / 3-hydroxybutyryl-CoA epimerase: CJD39_04680.
(11) (S)-3-Hydroxydodecanoyl-CoA <=> 3-Oxododecanoyl-CoA. (S)-3-Hydroxydodecanoyl-CoA + NAD+ <=> 3-Oxododecanoyl-CoA + NADH + H+ (R04741, EC 1.1.1.35). Catalysed by 3-hydroxyacyl-CoA dehydrogenase / enoyl-CoA hydratase / 3-hydroxybutyryl-CoA epimerase: CJD39_04680.
(12) 3-Oxododecanoyl-CoA <=> Decanoyl-CoA + Acetyl-CoA. Decanoyl-CoA + Acetyl-CoA <=> CoA + 3-Oxododecanoyl-CoA (R04742, EC 2.3.1.16). Catalysed by acetyl-CoA acyltransferase: CJD39_04685.
(13) Decanoyl-CoA => trans-Dec-2-enoyl-CoA. Reaction R04754.
(14) trans-Dec-2-enoyl-CoA <=> (S)-Hydroxydecanoyl-CoA. (S)-Hydroxydecanoyl-CoA <=> trans-Dec-2-enoyl-CoA + H2O (R04744, EC 4.2.1.17). Catalysed by 3-hydroxyacyl-CoA dehydrogenase / enoyl-CoA hydratase / 3-hydroxybutyryl-CoA epimerase: CJD39_04680.
(15) (S)-Hydroxydecanoyl-CoA <=> 3-Oxodecanoyl-CoA. Reaction R04743.
(16) 3-Oxodecanoyl-CoA <=> Octanoyl-CoA + Acetyl-CoA. Octanoyl-CoA + Acetyl-CoA <=> CoA + 3-Oxodecanoyl-CoA (R03778, EC 2.3.1.16). Catalysed by acetyl-CoA acyltransferase: CJD39_04685.
(17) Octanoyl-CoA => trans-Oct-2-enoyl-CoA. Reaction R03777.
(18) trans-Oct-2-enoyl-CoA <=> (S)-3-Hydroxyoctanoyl-CoA. (S)-3-Hydroxyoctanoyl-CoA <=> trans-Oct-2-enoyl-CoA + H2O (R04746, EC 4.2.1.17). Catalysed by 3-hydroxyacyl-CoA dehydrogenase / enoyl-CoA hydratase / 3-hydroxybutyryl-CoA epimerase: CJD39_04680.
(19) (S)-3-Hydroxyoctanoyl-CoA <=> 3-Oxooctanoyl-CoA. (S)-3-Hydroxyoctanoyl-CoA + NAD+ <=> 3-Oxooctanoyl-CoA + NADH + H+ (R04745, EC 1.1.1.35). Catalysed by 3-hydroxyacyl-CoA dehydrogenase / enoyl-CoA hydratase / 3-hydroxybutyryl-CoA epimerase: CJD39_04680.
(20) 3-Oxooctanoyl-CoA <=> Hexanoyl-CoA + Acetyl-CoA. Hexanoyl-CoA + Acetyl-CoA <=> CoA + 3-Oxooctanoyl-CoA (R04747, EC 2.3.1.16). Catalysed by acetyl-CoA acyltransferase: CJD39_04685.
(21) Hexanoyl-CoA => trans-Hex-2-enoyl-CoA. Reaction R04751.
(22) trans-Hex-2-enoyl-CoA <=> (S)-Hydroxyhexanoyl-CoA. (S)-Hydroxyhexanoyl-CoA <=> trans-Hex-2-enoyl-CoA + H2O (R04749, EC 4.2.1.17). Catalysed by 3-hydroxyacyl-CoA dehydrogenase / enoyl-CoA hydratase / 3-hydroxybutyryl-CoA epimerase: CJD39_04680.
(23) (S)-Hydroxyhexanoyl-CoA <=> 3-Oxohexanoyl-CoA. (S)-Hydroxyhexanoyl-CoA + NAD+ <=> 3-Oxohexanoyl-CoA + NADH + H+ (R04748, EC 1.1.1.35). Catalysed by 3-hydroxyacyl-CoA dehydrogenase / enoyl-CoA hydratase / 3-hydroxybutyryl-CoA epimerase: CJD39_04680.
(24) 3-Oxohexanoyl-CoA <=> Butanoyl-CoA + Acetyl-CoA. Acetyl-CoA + Butanoyl-CoA <=> CoA + 3-Oxohexanoyl-CoA (R01177, EC 2.3.1.16). Catalysed by acetyl-CoA acyltransferase: CJD39_04685.
(25) Butanoyl-CoA <=> Crotonoyl-CoA. Reaction R01175.
(26) Crotonoyl-CoA <=> (S)-3-Hydroxybutanoyl-CoA. (S)-3-Hydroxybutanoyl-CoA <=> Crotonoyl-CoA + H2O (R03026, EC 4.2.1.17). Catalysed by 3-hydroxyacyl-CoA dehydrogenase / enoyl-CoA hydratase / 3-hydroxybutyryl-CoA epimerase: CJD39_04680.
(27) (S)-3-Hydroxybutanoyl-CoA <=> Acetoacetyl-CoA. (S)-3-Hydroxybutanoyl-CoA + NAD+ <=> Acetoacetyl-CoA + NADH + H+ (R01975, EC 1.1.1.35). Catalysed by 3-hydroxyacyl-CoA dehydrogenase / enoyl-CoA hydratase / 3-hydroxybutyryl-CoA epimerase: CJD39_04680.
(28) Acetoacetyl-CoA <=> Acetyl-CoA. 2 Acetyl-CoA <=> CoA + Acetoacetyl-CoA (R00238, EC 2.3.1.16). Catalysed by acetyl-CoA acyltransferase: CJD39_04685.

## Further reactions
Hexadecanoic acid => Palmitoyl-CoA. ATP + Hexadecanoic acid + CoA <=> AMP + Palmitoyl-CoA + Diphosphate (R01280, EC 6.2.1.3). Catalysed by long-chain-fatty-acid---CoA ligase: CJD39_02160, CJD39_10305.
Hexadecanoyl-[acp] => 3-Oxostearoyl-[acp]. Hexadecanoyl-[acp] + Malonyl-[acyl-carrier protein] <=> 3-Oxostearoyl-[acp] + Acyl-carrier protein + CO2 (R07762, EC 2.3.1.179, 2.3.1.41). Catalysed by 3-oxoacyl-[acyl-carrier-protein] synthase I: CJD39_00610, CJD39_08040; 3-oxoacyl-[acyl-carrier-protein] synthase II: CJD39_08025.
3-Oxostearoyl-[acp] => (3R)-3-Hydroxyoctadecanoyl-[acyl-carrier protein]. 3-Oxostearoyl-[acp] + NADPH + H+ <=> (3R)-3-Hydroxyoctadecanoyl-[acyl-carrier protein] + NADP+ (R07763, EC 1.1.1.100). Catalysed by 3-oxoacyl-[acyl-carrier protein] reductase: fabG, CJD39_08030.
(3R)-3-Hydroxyoctadecanoyl-[acyl-carrier protein] => (2E)-Octadecenoyl-[acp]. (3R)-3-Hydroxyoctadecanoyl-[acyl-carrier protein] <=> (2E)-Octadecenoyl-[acp] + H2O (R07764, EC 2.3.1.-, 4.2.1.-). Catalysed by 3-hydroxyacyl-[acyl-carrier-protein] dehydratase: fabZ.
(2E)-Octadecenoyl-[acp] => Octadecanoyl-[acyl-carrier protein]. (2E)-Octadecenoyl-[acp] + NADH + H+ <=> Octadecanoyl-[acyl-carrier protein] + NAD+ (R07765, EC 1.3.1.9). Catalysed by enoyl-[acyl-carrier protein] reductase I: CJD39_04140.

The pathway described above: Fatty acid metabolism - Glaesserella sp. 15-184
KEGG pathway gle01212
Class: Pathway map

## Modules complete in this genome
beta-Oxidation, acyl-CoA synthesis (M00086)
Fatty acid biosynthesis, initiation (M00082)
Fatty acid biosynthesis, elongation (M00083)
